Base excision repair - Streptococcus salivarius NCTC 8618
KEGG pathway strs03410
Organism: Streptococcus salivarius NCTC 8618 (Prokaryotes > Bacteria > Bacilli > Streptococcus)
Derived from the reference map by orthology, which does not show that the pathway is active here.
Class: Genetic Information Processing > Replication and repair

Base excision repair (BER) is the predominant DNA damage repair pathway for the processing of small base lesions, derived from oxidation and alkylation damages. BER is normally defined as DNA repair initiated by lesion-specific DNA glycosylases and completed by either of the two sub-pathways: short-patch BER where only one nucleotide is replaced and long-patch BER where 2-13 nucleotides are replaced. Each sub-pathway of BER relies on the formation of protein complexes that assemble at the site of the DNA lesion and facilitate repair in a coordinated fashion. This process of complex formation appears to provide an increase in specificity and efficiency to the BER pathway, thereby facilitating the maintenance of genome integrity by preventing the accumulation of highly toxic repair intermediates.

Genes:
SSAL8618_04610: endonuclease III [K10773; EC 3.2.2.-, 4.2.99.18]
SSAL8618_05285: uracil-DNA glycosylase [K03648; EC 3.2.2.27]
SSAL8618_08985: adenine glycosylase [K03575; EC 3.2.2.31]
SSAL8618_03255: 5-hydroxymethyluracil DNA glycosylase [K10563; EC 3.2.2.23, 4.2.99.18]
SSAL8618_00345: 3-methyladenine DNA glycosylase [K01246; EC 3.2.2.20]
SSAL8618_07900: exodeoxyribonuclease [K01142; EC 3.1.11.2]
SSAL8618_09000: DNA polymerase I [K02335; EC 2.7.7.7]
SSAL8618_04590: single-stranded DNA exonuclease [K07462; EC 3.1.-.-]
ligA (SSAL8618_07930): NAD-dependent DNA ligase LigA [K01972; EC 6.5.1.2]
